A KEGG organism pathway
Organism: Streptomyces liliifuscus (Prokaryotes > Bacteria > Actinomycetota > Streptomyces)
The steps and any description are KEGG's general ones. This genome's genes are matched to them by orthology.

Reaction sequence 1
1. ADP => dADP. dADP + Thioredoxin disulfide + H2O <=> Thioredoxin + ADP (R02017, EC 1.17.4.1). Catalysed by ribonucleoside-diphosphate reductase alpha chain: JEQ17_13475, JEQ17_16390; ribonucleoside-diphosphate reductase beta chain: JEQ17_16395.
2. dADP <=> dATP. ATP + dADP <=> ADP + dATP (R01137, EC 2.7.4.6). Catalysed by nucleoside-diphosphate kinase: ndk (JEQ17_30785).
3. New starting compound: GDP => dGDP. dGDP + Thioredoxin disulfide + H2O <=> GDP + Thioredoxin (R02019, EC 1.17.4.1). Catalysed by ribonucleoside-diphosphate reductase alpha chain: JEQ17_13475, JEQ17_16390; ribonucleoside-diphosphate reductase beta chain: JEQ17_16395.
4. dGDP <=> dGTP. ATP + dGDP <=> ADP + dGTP (R01857, EC 2.7.4.6). Catalysed by nucleoside-diphosphate kinase: ndk.
5. New starting compound: CDP => dCDP. dCDP + Thioredoxin disulfide + H2O <=> Thioredoxin + CDP (R02024, EC 1.17.4.1). Catalysed by ribonucleoside-diphosphate reductase alpha chain: JEQ17_13475, JEQ17_16390; ribonucleoside-diphosphate reductase beta chain: JEQ17_16395.
6. dCDP <=> dCTP. ATP + dCDP <=> ADP + dCTP (R02326, EC 2.7.4.6). Catalysed by nucleoside-diphosphate kinase: ndk.
7. New starting compound: UDP <=> dUDP. dUDP + Thioredoxin disulfide + H2O <=> Thioredoxin + UDP (R02018, EC 1.17.4.1). Catalysed by ribonucleoside-diphosphate reductase alpha chain: JEQ17_13475, JEQ17_16390; ribonucleoside-diphosphate reductase beta chain: JEQ17_16395.
8. dUDP <=> dUTP. ATP + dUDP <=> ADP + dUTP (R02331, EC 2.7.4.6). Catalysed by nucleoside-diphosphate kinase: ndk.

Reaction sequence 2
1. UDP <=> dUDP. Reaction R02018 (JEQ17_13475, JEQ17_16390, JEQ17_16395), as in step 7 of reaction sequence 1.
2. dUDP <=> dUTP. Reaction R02331 (ndk), as in step 8 of reaction sequence 1.
3. dUTP => dUMP. dUTP + H2O <=> dUMP + Diphosphate (R02100, EC 3.6.1.23). Catalysed by dUTP diphosphatase: dut (JEQ17_13170).
4. dUMP => dTMP. 5,10-Methylenetetrahydrofolate + dUMP + NADPH + H+ <=> Tetrahydrofolate + dTMP + NADP+ (R06613, EC 2.1.1.148). Catalysed by thymidylate synthase (FAD): JEQ17_13775.
5. dTMP => dTDP. ATP + dTMP <=> ADP + dTDP (R02094, EC 2.7.4.9). Catalysed by dTMP kinase: JEQ17_25785, JEQ17_48985, JEQ17_49025.
6. dTDP <=> dTTP. ATP + dTDP <=> ADP + dTTP (R02093, EC 2.7.4.6). Catalysed by nucleoside-diphosphate kinase: ndk.

Reaction sequence 3
1. IMP => Xanthosine 5'-phosphate. IMP + NAD+ + H2O <=> Xanthosine 5'-phosphate + NADH + H+ (R01130, EC 1.1.1.205). Catalysed by IMP dehydrogenase: JEQ17_18965, guaB (JEQ17_18970).
2. Xanthosine 5'-phosphate => GMP. ATP + Xanthosine 5'-phosphate + Ammonia <=> AMP + Diphosphate + GMP (R01230, EC 6.3.5.2). Catalysed by GMP synthase (glutamine-hydrolysing): guaA (JEQ17_18850). Alternatively: ATP + Xanthosine 5'-phosphate + L-Glutamine + H2O <=> AMP + Diphosphate + GMP + L-Glutamate (R01231, EC 6.3.5.2). Catalysed by GMP synthase (glutamine-hydrolysing): guaA.
3. GMP <=> GDP. ATP + GMP <=> ADP + GDP (R00332, EC 2.7.4.8). Catalysed by guanylate kinase: gmk (JEQ17_38370).
4. GDP <=> GTP. ATP + GDP <=> ADP + GTP (R00330, EC 2.7.4.6). Catalysed by nucleoside-diphosphate kinase: ndk.

Reaction sequence 4
1. UMP <=> UDP. ATP + UMP <=> ADP + UDP (R00158, EC 2.7.4.22). Catalysed by uridylate kinase: JEQ17_14305.
2. UDP <=> UTP. ATP + UDP <=> ADP + UTP (R00156, EC 2.7.4.6). Catalysed by nucleoside-diphosphate kinase: ndk.
3. UTP => CTP. ATP + UTP + Ammonia <=> ADP + Orthophosphate + CTP (R00571, EC 6.3.4.2). Catalysed by CTP synthase: JEQ17_36175. Alternatively: ATP + UTP + L-Glutamine + H2O <=> ADP + Orthophosphate + CTP + L-Glutamate (R00573, EC 6.3.4.2). Catalysed by CTP synthase: JEQ17_36175.
4. CTP <=> CDP. ATP + CDP <=> ADP + CTP (R00570, EC 2.7.4.6). Catalysed by nucleoside-diphosphate kinase: ndk.

Reaction sequence 5 (genes listed for only part of it)
1. AMP => IMP. Reaction R00181. No gene is listed for this step.
2. IMP => Inosine. IMP + H2O <=> Inosine + Orthophosphate (R01126, EC 3.1.3.5). Catalysed by 5'-nucleotidase: JEQ17_21755; 5'-nucleotidase: JEQ17_29340.
3. From the substrate of step 1: AMP => Adenosine. AMP + H2O <=> Adenosine + Orthophosphate (R00183, EC 3.1.3.5). Catalysed by 5'-nucleotidase: JEQ17_21755; 5'-nucleotidase: JEQ17_29340.
4. Adenosine => Inosine. Adenosine + H2O <=> Inosine + Ammonia (R01560, EC 3.5.4.4). Catalysed by adenosine deaminase: JEQ17_18150, JEQ17_27755, JEQ17_44665; purine-nucleoside/S-methyl-5'-thioadenosine phosphorylase / adenosine deaminase: pgeF (JEQ17_34070).
5. Inosine <=> Hypoxanthine. Inosine + Orthophosphate <=> Hypoxanthine + alpha-D-Ribose 1-phosphate (R01863, EC 2.4.2.1). Catalysed by purine-nucleoside phosphorylase: JEQ17_18005; purine-nucleoside/S-methyl-5'-thioadenosine phosphorylase / adenosine deaminase: pgeF.
6. Hypoxanthine => Xanthine. Hypoxanthine + NAD+ + H2O <=> Xanthine + NADH + H+ (R01768, EC 1.17.1.4). Catalysed by xanthine dehydrogenase YagR molybdenum-binding subunit: JEQ17_00375, JEQ17_00600, JEQ17_03590, JEQ17_05230; xanthine dehydrogenase YagS FAD-binding subunit: JEQ17_00380, JEQ17_00595, JEQ17_03585, JEQ17_05235; xanthine dehydrogenase YagT iron-sulfur-binding subunit: JEQ17_00385, JEQ17_00590, JEQ17_03580.
7. Xanthine => Urate. Xanthine + NAD+ + H2O <=> Urate + NADH + H+ (R02103, EC 1.17.1.4). Catalysed by xanthine dehydrogenase YagR molybdenum-binding subunit: JEQ17_00375, JEQ17_00600, JEQ17_03590, JEQ17_05230; xanthine dehydrogenase YagS FAD-binding subunit: JEQ17_00380, JEQ17_00595, JEQ17_03585, JEQ17_05235; xanthine dehydrogenase YagT iron-sulfur-binding subunit: JEQ17_00385, JEQ17_00590, JEQ17_03580.

Reaction sequence 6
1. IMP => N6-(1,2-Dicarboxyethyl)-AMP. GTP + IMP + L-Aspartate <=> GDP + Orthophosphate + N6-(1,2-Dicarboxyethyl)-AMP (R01135, EC 6.3.4.4). Catalysed by adenylosuccinate synthase: JEQ17_25255.
2. N6-(1,2-Dicarboxyethyl)-AMP => AMP. N6-(1,2-Dicarboxyethyl)-AMP <=> Fumarate + AMP (R01083, EC 4.3.2.2). Catalysed by adenylosuccinate lyase: JEQ17_39560.
3. AMP <=> ADP. ATP + AMP <=> 2 ADP (R00127, EC 2.7.4.3). Catalysed by adenylate kinase: JEQ17_27990.
4. ADP <=> ATP. ATP + NDP <=> ADP + Nucleoside triphosphate (R00331, EC 2.7.4.6). Catalysed by nucleoside-diphosphate kinase: ndk.

Reaction sequence 7
1. GMP => Guanosine. GMP + H2O <=> Guanosine + Orthophosphate (R01227, EC 3.1.3.5). Catalysed by 5'-nucleotidase: JEQ17_21755; 5'-nucleotidase: JEQ17_29340.
2. Guanosine <=> Guanine. Guanosine + Orthophosphate <=> Guanine + alpha-D-Ribose 1-phosphate (R02147, EC 2.4.2.1). Catalysed by purine-nucleoside phosphorylase: JEQ17_18005; purine-nucleoside/S-methyl-5'-thioadenosine phosphorylase / adenosine deaminase: pgeF.
3. Guanine => Xanthine. Guanine + H2O <=> Xanthine + Ammonia (R01676, EC 3.5.4.3). Catalysed by guanine deaminase: JEQ17_04245.
4. Xanthine => Urate. Reaction R02103 (JEQ17_00375, JEQ17_00600, JEQ17_03590, JEQ17_05230, JEQ17_00380, JEQ17_00595, JEQ17_03585, JEQ17_05235, JEQ17_00385, JEQ17_00590, JEQ17_03580), as in step 7 of reaction sequence 5.

Further reactions
Adenine <=> AMP. AMP + Diphosphate <=> Adenine + 5-Phospho-alpha-D-ribose 1-diphosphate (R00190, EC 2.4.2.7). Catalysed by adenine phosphoribosyltransferase: JEQ17_38180.
Adenine => Hypoxanthine. Adenine + H2O <=> Hypoxanthine + Ammonia (R01244, EC 3.5.4.2). Catalysed by adenine deaminase: JEQ17_31120.
Hypoxanthine => IMP. IMP + Diphosphate <=> Hypoxanthine + 5-Phospho-alpha-D-ribose 1-diphosphate (R01132, EC 2.4.2.8). Catalysed by hypoxanthine phosphoribosyltransferase: hpt (JEQ17_26025).
GMP => IMP. IMP + Ammonia + NADP+ <=> GMP + NADPH + H+ (R01134, EC 1.7.1.7). Catalysed by GMP reductase: JEQ17_38455.
dGTP => Deoxyguanosine. dGTP + H2O <=> Deoxyguanosine + Triphosphate (R01856, EC 3.1.5.1). Catalysed by dGTPase: JEQ17_31610.
dGMP => Deoxyguanosine. dGMP + H2O <=> Deoxyguanosine + Orthophosphate (R01968, EC 3.1.3.5). Catalysed by 5'-nucleotidase: JEQ17_21755; 5'-nucleotidase: JEQ17_29340.
Deoxyguanosine <=> Guanine. Deoxyguanosine + Orthophosphate <=> Guanine + 2-Deoxy-D-ribose 1-phosphate (R01969, EC 2.4.2.1). Catalysed by purine-nucleoside phosphorylase: JEQ17_18005.
Guanine => GMP. GMP + Diphosphate <=> Guanine + 5-Phospho-alpha-D-ribose 1-diphosphate (R01229, EC 2.4.2.8). Catalysed by hypoxanthine phosphoribosyltransferase: hpt.
dGMP <=> dGDP. ATP + dGMP <=> ADP + dGDP (R02090, EC 2.7.4.8). Catalysed by guanylate kinase: gmk.
Cytosine => Uracil. Cytosine + H2O <=> Uracil + Ammonia (R00974, EC 3.5.4.1). Catalysed by cytosine/creatinine deaminase: JEQ17_27700; cytosine/creatinine deaminase: JEQ17_26670.
Uracil => UMP. UMP + Diphosphate <=> Uracil + 5-Phospho-alpha-D-ribose 1-diphosphate (R00966, EC 2.4.2.9). Catalysed by uracil phosphoribosyltransferase: upp (JEQ17_22415); pyrimidine operon attenuation protein / uracil phosphoribosyltransferase: pyrR (JEQ17_38325).
UMP => Uridine. UMP + H2O <=> Uridine + Orthophosphate (R00963, EC 3.1.3.5). Catalysed by 5'-nucleotidase: JEQ17_21755; 5'-nucleotidase: JEQ17_29340.
Uridine => UMP. ATP + Uridine <=> ADP + UMP (R00964, EC 2.7.1.48). Catalysed by uridine kinase: JEQ17_18100.
Uridine => UMP. GTP + Uridine <=> GDP + UMP (R00968, EC 2.7.1.48). Catalysed by uridine kinase: JEQ17_18100.
Uridine <=> Uracil. Uridine + Orthophosphate <=> Uracil + alpha-D-Ribose 1-phosphate (R01876, EC 2.4.2.3). Catalysed by uridine phosphorylase: JEQ17_37055.
CMP => Cytidine. CMP + H2O <=> Cytidine + Orthophosphate (R00511, EC 3.1.3.5). Catalysed by 5'-nucleotidase: JEQ17_21755; 5'-nucleotidase: JEQ17_29340.
Cytidine => CMP. ATP + Cytidine <=> ADP + CMP (R00513, EC 2.7.1.48). Catalysed by uridine kinase: JEQ17_18100.
CMP <=> CDP. ATP + CMP <=> ADP + CDP (R00512, EC 2.7.4.25). Catalysed by CMP/dCMP kinase: JEQ17_36255.
Cytidine => CMP. GTP + Cytidine <=> GDP + CMP (R00517, EC 2.7.1.48). Catalysed by uridine kinase: JEQ17_18100.
Cytidine => Uridine. Cytidine + H2O <=> Uridine + Ammonia (R01878, EC 3.5.4.5). Catalysed by cytidine deaminase: JEQ17_18190.
dUMP => dUDP. ATP + dUMP <=> ADP + dUDP (R02098, EC 2.7.4.9). Catalysed by dTMP kinase: JEQ17_25785, JEQ17_48985, JEQ17_49025.
dUMP => Deoxyuridine. dUMP + H2O <=> Deoxyuridine + Orthophosphate (R02102, EC 3.1.3.5). Catalysed by 5'-nucleotidase: JEQ17_21755; 5'-nucleotidase: JEQ17_29340.
Deoxyuridine => dUMP. ATP + Deoxyuridine <=> ADP + dUMP (R02099, EC 2.7.1.21). Catalysed by thymidine kinase: JEQ17_13245.
dCMP => Deoxycytidine. dCMP + H2O <=> Deoxycytidine + Orthophosphate (R01664, EC 3.1.3.5). Catalysed by 5'-nucleotidase: JEQ17_21755; 5'-nucleotidase: JEQ17_29340.
dCMP <=> dCDP. ATP + dCMP <=> ADP + dCDP (R01665, EC 2.7.4.25). Catalysed by CMP/dCMP kinase: JEQ17_36255.
Deoxycytidine => Deoxyuridine. Deoxycytidine + H2O <=> Deoxyuridine + Ammonia (R02485, EC 3.5.4.5). Catalysed by cytidine deaminase: JEQ17_18190.
dCTP => dUTP. dCTP + H2O <=> dUTP + Ammonia (R02325, EC 3.5.4.13). Catalysed by dCTP deaminase: JEQ17_24725.
dTMP => Thymidine. dTMP + H2O <=> Thymidine + Orthophosphate (R01569, EC 3.1.3.5). Catalysed by 5'-nucleotidase: JEQ17_21755; 5'-nucleotidase: JEQ17_29340.
Thymidine => dTMP. ATP + Thymidine <=> ADP + dTMP (R01567, EC 2.7.1.21). Catalysed by thymidine kinase: JEQ17_13245.
Thymidine <=> Thymine. Thymidine + Orthophosphate <=> Thymine + 2-Deoxy-D-ribose 1-phosphate (R01570, EC 2.4.2.4). Catalysed by thymidine phosphorylase: JEQ17_18185.
dTTP => dTMP. dTTP + H2O <=> dTMP + Diphosphate (R11323, EC 3.6.1.-). Catalysed by nucleoside triphosphate pyrophosphatase: maf (JEQ17_17970).
Adenosine <=> AMP. ATP + Adenosine <=> ADP + AMP (R00185, EC 2.7.1.20). Catalysed by adenosine kinase: JEQ17_33660.
Adenosine <=> Adenine. Adenosine + Orthophosphate <=> Adenine + alpha-D-Ribose 1-phosphate (R01561, EC 2.4.2.1). Catalysed by purine-nucleoside phosphorylase: JEQ17_18005; purine-nucleoside/S-methyl-5'-thioadenosine phosphorylase / adenosine deaminase: pgeF.
Xanthine => Xanthosine 5'-phosphate. Xanthosine 5'-phosphate + Diphosphate <=> Xanthine + 5-Phospho-alpha-D-ribose 1-diphosphate (R02142, EC 2.4.2.8). Catalysed by hypoxanthine phosphoribosyltransferase: hpt.
Xanthosine 5'-phosphate => Xanthosine. Xanthosine 5'-phosphate + H2O <=> Xanthosine + Orthophosphate (R02719, EC 3.1.3.5). Catalysed by 5'-nucleotidase: JEQ17_21755; 5'-nucleotidase: JEQ17_29340.
Xanthosine <=> Xanthine. Xanthosine + Orthophosphate <=> Xanthine + alpha-D-Ribose 1-phosphate (R02297, EC 2.4.2.1). Catalysed by purine-nucleoside phosphorylase: JEQ17_18005.
UTP => UMP. UTP + H2O <=> UMP + Diphosphate (R00662, EC 3.6.1.-). Catalysed by nucleoside triphosphate pyrophosphatase: maf.
CTP => CMP. CTP + H2O <=> CMP + Diphosphate (R00515, EC 3.6.1.-). Catalysed by nucleoside triphosphate pyrophosphatase: maf.
XTP => Xanthosine 5'-phosphate. XTP + H2O <=> Xanthosine 5'-phosphate + Diphosphate (R02720, EC 3.6.1.66). Catalysed by XTP/dITP diphosphohydrolase: rdgB (JEQ17_29095).
dIDP <=> dITP. ATP + dIDP <=> ADP + dITP (R03530, EC 2.7.4.6). Catalysed by nucleoside-diphosphate kinase: ndk.
dITP => 2'-Deoxyinosine 5'-phosphate. dITP + H2O <=> 2'-Deoxyinosine 5'-phosphate + Diphosphate (R03531, EC 3.6.1.66). Catalysed by XTP/dITP diphosphohydrolase: rdgB.
2'-Deoxyinosine 5'-phosphate => Deoxyinosine. 2'-Deoxyinosine 5'-phosphate + H2O <=> Deoxyinosine + Orthophosphate (R12958, EC 3.1.3.5). Catalysed by 5'-nucleotidase: JEQ17_21755; 5'-nucleotidase: JEQ17_29340.
Deoxyinosine <=> Hypoxanthine. Deoxyinosine + Orthophosphate <=> Hypoxanthine + 2-Deoxy-D-ribose 1-phosphate (R02748, EC 2.4.2.1). Catalysed by purine-nucleoside phosphorylase: JEQ17_18005.
IDP <=> ITP. ATP + IDP <=> ADP + ITP (R00722, EC 2.7.4.6). Catalysed by nucleoside-diphosphate kinase: ndk.
dAMP <=> dADP. ATP + dAMP <=> ADP + dADP (R01547, EC 2.7.4.3). Catalysed by adenylate kinase: JEQ17_27990.
dAMP => Deoxyadenosine. dAMP + H2O <=> Deoxyadenosine + Orthophosphate (R02088, EC 3.1.3.5). Catalysed by 5'-nucleotidase: JEQ17_21755; 5'-nucleotidase: JEQ17_29340.
Deoxyadenosine => Deoxyinosine. Deoxyadenosine + H2O <=> Deoxyinosine + Ammonia (R02556, EC 3.5.4.4). Catalysed by adenosine deaminase: JEQ17_18150, JEQ17_27755, JEQ17_44665.
Deoxyadenosine <=> Adenine. Deoxyadenosine + Orthophosphate <=> Adenine + 2-Deoxy-D-ribose 1-phosphate (R02557, EC 2.4.2.1). Catalysed by purine-nucleoside phosphorylase: JEQ17_18005.

This pathway is Nucleotide metabolism - Streptomyces liliifuscus.
KEGG pathway slf01232
Class: Pathway map

Modules complete in this genome
Adenine ribonucleotide biosynthesis, IMP => ADP,ATP (M00049)
Guanine ribonucleotide biosynthesis, IMP => GDP,GTP (M00050)
Pyrimidine ribonucleotide biosynthesis, UMP => UDP/UTP,CDP/CTP (M00052)
Deoxyribonucleotide biosynthesis, ADP/GDP/CDP/UDP => dATP/dGTP/dCTP/dUTP (M00053)
Pyrimidine deoxyribonucleotide biosynthesis, UDP => dTTP (M00938)
Guanine ribonucleotide degradation, GMP => Urate (M00959)
Adenine ribonucleotide degradation, AMP => Urate (M00958)
